2-Oxocarboxylic acid metabolism - Mycolicibacterium goodii
KEGG pathway mgo01210
Organism: Mycolicibacterium goodii (Prokaryotes > Bacteria > Actinomycetota > Mycolicibacterium)
Derived from the reference map by orthology, which does not show that the pathway is active here.
Class: Pathway map

[Valine/isoleucine biosynthesis, pyruvate => valine / 2-oxobutanoate => isoleucine (module M00019, complete in this genome)]
1) Pyruvate => (S)-2-Acetolactate. (S)-2-Acetolactate + CO2 <=> 2 Pyruvate (R00226, EC 2.2.1.6). Catalysed by acetolactate synthase I/II/III large subunit: AFA91_18145, AFA91_18330, AFA91_19765, AFA91_27670, AFA91_31455; acetolactate synthase I/III small subunit: AFA91_27665.
2) (S)-2-Acetolactate <=> 3-Hydroxy-3-methyl-2-oxobutanoic acid (R05071, EC 1.1.1.86). Catalysed by ketol-acid reductoisomerase: AFA91_20220, AFA91_27660.
3) 3-Hydroxy-3-methyl-2-oxobutanoic acid => (R)-2,3-Dihydroxy-3-methylbutanoate. (R)-2,3-Dihydroxy-3-methylbutanoate + NADP+ <=> 3-Hydroxy-3-methyl-2-oxobutanoic acid + NADPH + H+ (R04440, EC 1.1.1.86). Catalysed by ketol-acid reductoisomerase: AFA91_20220, AFA91_27660.
Alternative to steps 2-3: (S)-2-Acetolactate => (R)-2,3-Dihydroxy-3-methylbutanoate. (R)-2,3-Dihydroxy-3-methylbutanoate + NADP+ <=> (S)-2-Acetolactate + NADPH + H+ (R04439, EC 1.1.1.86). Catalysed by ketol-acid reductoisomerase: AFA91_20220, AFA91_27660.
4) (R)-2,3-Dihydroxy-3-methylbutanoate => 3-Methyl-2-oxobutanoic acid. (R)-2,3-Dihydroxy-3-methylbutanoate <=> 3-Methyl-2-oxobutanoic acid + H2O (R04441, EC 4.2.1.9). Catalysed by dihydroxy-acid dehydratase: AFA91_07930, AFA91_09405, AFA91_32390.
5) 3-Methyl-2-oxobutanoic acid <=> L-Valine. L-Valine + 2-Oxoglutarate <=> 3-Methyl-2-oxobutanoic acid + L-Glutamate (R01214, EC 2.6.1.42). Catalysed by branched-chain amino acid aminotransferase: AFA91_01550, AFA91_18715.
6) New starting compound: 2-Oxobutanoate => (S)-2-Aceto-2-hydroxybutanoate. Pyruvate + 2-Oxobutanoate <=> (S)-2-Aceto-2-hydroxybutanoate + CO2 (R08648, EC 2.2.1.6). Catalysed by acetolactate synthase I/II/III large subunit: AFA91_18145, AFA91_18330, AFA91_19765, AFA91_27670, AFA91_31455; acetolactate synthase I/III small subunit: AFA91_27665.
7) (S)-2-Aceto-2-hydroxybutanoate <=> (R)-3-Hydroxy-3-methyl-2-oxopentanoate (R05069, EC 1.1.1.86). Catalysed by ketol-acid reductoisomerase: AFA91_20220, AFA91_27660.
8) (R)-3-Hydroxy-3-methyl-2-oxopentanoate => (R)-2,3-Dihydroxy-3-methylpentanoate. (R)-2,3-Dihydroxy-3-methylpentanoate + NADP+ <=> (R)-3-Hydroxy-3-methyl-2-oxopentanoate + NADPH + H+ (R05068, EC 1.1.1.86). Catalysed by ketol-acid reductoisomerase: AFA91_20220, AFA91_27660.
9) (R)-2,3-Dihydroxy-3-methylpentanoate => (S)-3-Methyl-2-oxopentanoic acid. (R)-2,3-Dihydroxy-3-methylpentanoate <=> (S)-3-Methyl-2-oxopentanoic acid + H2O (R05070, EC 4.2.1.9). Catalysed by dihydroxy-acid dehydratase: AFA91_07930, AFA91_09405, AFA91_32390.
10) (S)-3-Methyl-2-oxopentanoic acid <=> L-Isoleucine. L-Isoleucine + 2-Oxoglutarate <=> (S)-3-Methyl-2-oxopentanoic acid + L-Glutamate (R02199, EC 2.6.1.42). Catalysed by branched-chain amino acid aminotransferase: AFA91_01550, AFA91_18715.

[Citrate cycle, first carbon oxidation, oxaloacetate => 2-oxoglutarate (module M00010, complete in this genome)]
1) Oxaloacetate + Acetyl-CoA => Citrate. Citrate + CoA <=> Acetyl-CoA + H2O + Oxaloacetate (R00351, EC 2.3.3.1, 2.3.3.5). Catalysed by citrate synthase: AFA91_09490, AFA91_12300, AFA91_12320, AFA91_19940; 2-methylcitrate synthase: AFA91_09210.
2) Citrate => Isocitrate. Citrate <=> cis-Aconitate + H2O (R01325, EC 4.2.1.3). Catalysed by aconitate hydratase A / 2-methylisocitrate dehydratase: AFA91_23235, acnA (AFA91_24145), AFA91_33095. Then: Isocitrate <=> cis-Aconitate + H2O (R01900, EC 4.2.1.3). Catalysed by aconitate hydratase A / 2-methylisocitrate dehydratase: AFA91_23235, acnA, AFA91_33095. Alternatively: Citrate <=> Isocitrate (R01324, EC 4.2.1.3). Catalysed by aconitate hydratase A / 2-methylisocitrate dehydratase: AFA91_23235, acnA, AFA91_33095.
3) Isocitrate => 2-Oxoglutarate. Isocitrate + NADP+ <=> Oxalosuccinate + NADPH + H+ (R01899, EC 1.1.1.42). Catalysed by isocitrate dehydrogenase: AFA91_30680. Then: Oxalosuccinate <=> 2-Oxoglutarate + CO2 (R00268, EC 1.1.1.42). Catalysed by isocitrate dehydrogenase: AFA91_30680. Alternatively: Isocitrate + NADP+ <=> 2-Oxoglutarate + CO2 + NADPH + H+ (R00267, EC 1.1.1.42). Catalysed by isocitrate dehydrogenase: AFA91_30680.

[Ornithine biosynthesis, glutamate => ornithine (module M00028, complete in this genome)]
1) L-Glutamate => N-Acetyl-L-glutamate. Acetyl-CoA + L-Glutamate <=> CoA + N-Acetyl-L-glutamate (R00259, EC 2.3.1.1). Catalysed by amino-acid N-acetyltransferase: AFA91_26025; glutamate N-acetyltransferase / amino-acid N-acetyltransferase: AFA91_21090; N-acetylglutamate synthase: AFA91_01200.
2) N-Acetyl-L-glutamate => N-Acetyl-L-glutamate 5-phosphate. ATP + N-Acetyl-L-glutamate <=> ADP + N-Acetyl-L-glutamate 5-phosphate (R02649, EC 2.7.2.8). Catalysed by acetylglutamate kinase: AFA91_21095.
3) N-Acetyl-L-glutamate 5-phosphate => N-Acetyl-L-glutamate 5-semialdehyde. N-Acetyl-L-glutamate 5-semialdehyde + Orthophosphate + NADP+ <=> N-Acetyl-L-glutamate 5-phosphate + NADPH + H+ (R03443, EC 1.2.1.38). Catalysed by N-acetyl-gamma-glutamyl-phosphate reductase: AFA91_21085.
4) N-Acetyl-L-glutamate 5-semialdehyde => N-Acetylornithine. N-Acetylornithine + 2-Oxoglutarate <=> N-Acetyl-L-glutamate 5-semialdehyde + L-Glutamate (R02283, EC 2.6.1.11). Catalysed by acetylornithine/N-succinyldiaminopimelate aminotransferase: AFA91_21100.
5) N-Acetylornithine => L-Ornithine. N-Acetylornithine + H2O <=> Acetate + L-Ornithine (R00669, EC 3.5.1.16). Catalysed by acetylornithine deacetylase: AFA91_02975, AFA91_22785. Alternatively: N-Acetylornithine + L-Glutamate <=> L-Ornithine + N-Acetyl-L-glutamate (R02282, EC 2.3.1.35). Catalysed by glutamate N-acetyltransferase / amino-acid N-acetyltransferase: AFA91_21090.

[Leucine biosynthesis, 2-oxoisovalerate => 2-oxoisocaproate (module M00432, complete in this genome)]
1) 3-Methyl-2-oxobutanoic acid + Acetyl-CoA => alpha-Isopropylmalate. alpha-Isopropylmalate + CoA <=> Acetyl-CoA + 3-Methyl-2-oxobutanoic acid + H2O (R01213, EC 2.3.3.13). Catalysed by 2-isopropylmalate synthase: AFA91_03560, AFA91_23790.
2) alpha-Isopropylmalate => (2R,3S)-3-Isopropylmalate. alpha-Isopropylmalate <=> 2-Isopropylmaleate + H2O (R03968, EC 4.2.1.33). Catalysed by 3-isopropylmalate/(R)-2-methylmalate dehydratase large subunit: AFA91_27025, AFA91_27595; 3-isopropylmalate/(R)-2-methylmalate dehydratase small subunit: AFA91_27030, AFA91_27590. Then: (2R,3S)-3-Isopropylmalate <=> 2-Isopropylmaleate + H2O (R04001, EC 4.2.1.33). Catalysed by 3-isopropylmalate/(R)-2-methylmalate dehydratase large subunit: AFA91_27025, AFA91_27595; 3-isopropylmalate/(R)-2-methylmalate dehydratase small subunit: AFA91_27030, AFA91_27590.
3) (2R,3S)-3-Isopropylmalate => 4-Methyl-2-oxopentanoate. (2R,3S)-3-Isopropylmalate + NAD+ <=> (2S)-2-Isopropyl-3-oxosuccinate + NADH + H+ (R04426, EC 1.1.1.85). Catalysed by 3-isopropylmalate dehydrogenase: AFA91_00950, AFA91_23240, AFA91_27635. Then: 4-Methyl-2-oxopentanoate + CO2 <=> (2S)-2-Isopropyl-3-oxosuccinate (R01652). Non-enzymatic.

[Ectoine biosynthesis, aspartate => ectoine (module M00033, complete in this genome)]
1) L-Aspartate => 4-Phospho-L-aspartate. ATP + L-Aspartate <=> ADP + 4-Phospho-L-aspartate (R00480, EC 2.7.2.4). Catalysed by aspartate kinase: AFA91_03495.
2) 4-Phospho-L-aspartate => L-Aspartate 4-semialdehyde. L-Aspartate 4-semialdehyde + Orthophosphate + NADP+ <=> 4-Phospho-L-aspartate + NADPH + H+ (R02291, EC 1.2.1.11). Catalysed by aspartate-semialdehyde dehydrogenase: AFA91_03490.
3) L-Aspartate 4-semialdehyde => L-2,4-Diaminobutanoate. L-Glutamate + L-Aspartate 4-semialdehyde <=> 2-Oxoglutarate + L-2,4-Diaminobutanoate (R06977, EC 2.6.1.76). Catalysed by diaminobutyrate-2-oxoglutarate transaminase: AFA91_20560.
4) L-2,4-Diaminobutanoate => N(gamma)-Acetyldiaminobutyrate. L-2,4-Diaminobutanoate + Acetyl-CoA <=> N(gamma)-Acetyldiaminobutyrate + CoA (R06978, EC 2.3.1.178). Catalysed by L-2,4-diaminobutyric acid acetyltransferase: AFA91_20555.
5) N(gamma)-Acetyldiaminobutyrate => Ectoine. N(gamma)-Acetyldiaminobutyrate <=> H2O + Ectoine (R06979, EC 4.2.1.108). Catalysed by L-ectoine synthase: ectC (AFA91_20565).

[Isoleucine biosynthesis, pyruvate => 2-oxobutanoate (module M00535, partly present)]
1) Pyruvate => (R)-2-Methylmalate. Reaction R07399. No gene is listed for this step.
2) (R)-2-Methylmalate => 2-Methylmaleate. (R)-2-Methylmalate <=> 2-Methylmaleate + H2O (R03896, EC 4.2.1.35). Catalysed by 3-isopropylmalate/(R)-2-methylmalate dehydratase large subunit: AFA91_27025, AFA91_27595; 3-isopropylmalate/(R)-2-methylmalate dehydratase small subunit: AFA91_27030, AFA91_27590.
3) 2-Methylmaleate => D-erythro-3-Methylmalate. 2-Methylmaleate + H2O <=> D-erythro-3-Methylmalate (R03898, EC 4.2.1.35). Catalysed by 3-isopropylmalate/(R)-2-methylmalate dehydratase large subunit: AFA91_27025, AFA91_27595; 3-isopropylmalate/(R)-2-methylmalate dehydratase small subunit: AFA91_27030, AFA91_27590.
4) D-erythro-3-Methylmalate => 2-Oxobutanoate. 2-Oxobutanoate + CO2 + NADH + H+ <=> D-erythro-3-Methylmalate + NAD+ (R00994, EC 1.1.1.85). Catalysed by 3-isopropylmalate dehydrogenase: AFA91_00950, AFA91_23240, AFA91_27635.

[Further reactions]
2-Oxoglutarate <=> L-Glutamate. L-Alanine + 2-Oxoglutarate <=> Pyruvate + L-Glutamate (R00258, EC 2.6.1.2). Catalysed by alanine-synthesizing transaminase: AFA91_01980.
2-Oxoglutarate => Succinyl-CoA. 2 Reduced ferredoxin + Succinyl-CoA + CO2 + 2 H+ <=> 2 Oxidized ferredoxin + 2-Oxoglutarate + CoA (R01197, EC 1.2.7.11, 1.2.7.3). Catalysed by 2-oxoglutarate/2-oxoacid ferredoxin oxidoreductase subunit alpha: AFA91_17325; 2-oxoglutarate/2-oxoacid ferredoxin oxidoreductase subunit beta: AFA91_17330.
2-Oxoglutarate => Succinyl-CoA. 2-Oxoglutarate + CoA + NAD+ <=> Succinyl-CoA + CO2 + NADH + H+ (R08549, EC 1.2.1.105). Catalysed by dihydrolipoyl dehydrogenase: AFA91_00740; 2-oxoglutarate dehydrogenase E2 component (dihydrolipoamide succinyltransferase): AFA91_09380; multifunctional 2-oxoglutarate metabolism enzyme: kgd (AFA91_15280).
2-Oxoadipate => Glutaryl-CoA. 2-Oxoadipate + CoA + NAD+ <=> Glutaryl-CoA + CO2 + NADH + H+ (R01933, EC 1.2.1.-). Catalysed by dihydrolipoyl dehydrogenase: AFA91_00740; 2-oxoglutarate dehydrogenase E2 component (dihydrolipoamide succinyltransferase): AFA91_09380.
2-Oxoadipate <=> L-2-Aminoadipate. L-2-Aminoadipate + 2-Oxoglutarate <=> 2-Oxoadipate + L-Glutamate (R01939, EC 2.6.1.39). Catalysed by 2-aminoadipate transaminase: AFA91_27085.
Pyruvate => Acetyl-CoA. Pyruvate + CoA + NAD+ <=> Acetyl-CoA + CO2 + NADH + H+ (R00209, EC 1.2.1.104). Catalysed by pyruvate dehydrogenase E1 component: AFA91_09385, AFA91_18490; dihydrolipoyl dehydrogenase: AFA91_00740; pyruvate dehydrogenase E2 component (dihydrolipoyllysine-residue acetyltransferase): AFA91_13855, AFA91_18685.
Pyruvate => Acetyl-CoA. 2 Reduced ferredoxin + Acetyl-CoA + CO2 + 2 H+ <=> 2 Oxidized ferredoxin + Pyruvate + CoA (R01196, EC 1.2.7.11). Catalysed by 2-oxoglutarate/2-oxoacid ferredoxin oxidoreductase subunit alpha: AFA91_17325; 2-oxoglutarate/2-oxoacid ferredoxin oxidoreductase subunit beta: AFA91_17330.
3-Methyl-2-oxobutanoic acid => 2-Methylpropanoyl-CoA. 3-Methyl-2-oxobutanoic acid + CoA + NAD+ <=> 2-Methylpropanoyl-CoA + CO2 + NADH + H+ (R01210, EC 1.2.1.25). Catalysed by 2-oxoisovalerate dehydrogenase E1 component subunit alpha: AFA91_16955; 2-oxoisovalerate dehydrogenase E1 component subunit beta: AFA91_16960; dihydrolipoyl dehydrogenase: AFA91_00740; 2-oxoisovalerate dehydrogenase E2 component (dihydrolipoyl transacylase): AFA91_16965; 2-oxoisovalerate dehydrogenase E1 component: AFA91_13850, AFA91_23140, AFA91_27160.
2-Oxobutanoate <=> (S)-2-Aminobutanoate. (S)-2-Aminobutanoate + 2-Oxoglutarate <=> 2-Oxobutanoate + L-Glutamate (R10991, EC 2.6.1.42). Catalysed by branched-chain amino acid aminotransferase: AFA91_01550, AFA91_18715.
(S)-3-Methyl-2-oxopentanoic acid => (S)-2-Methylbutanoyl-CoA. (S)-3-Methyl-2-oxopentanoic acid + CoA + NAD+ <=> (S)-2-Methylbutanoyl-CoA + CO2 + NADH + H+ (R03171, EC 1.2.1.25). Catalysed by 2-oxoisovalerate dehydrogenase E1 component subunit alpha: AFA91_16955; 2-oxoisovalerate dehydrogenase E1 component subunit beta: AFA91_16960; dihydrolipoyl dehydrogenase: AFA91_00740; 2-oxoisovalerate dehydrogenase E2 component (dihydrolipoyl transacylase): AFA91_16965; 2-oxoisovalerate dehydrogenase E1 component: AFA91_13850, AFA91_23140, AFA91_27160.
alpha-Isopropylmalate => (2R,3S)-3-Isopropylmalate. (2R,3S)-3-Isopropylmalate <=> alpha-Isopropylmalate (R10170, EC 4.2.1.33). Catalysed by 3-isopropylmalate/(R)-2-methylmalate dehydratase large subunit: AFA91_27025, AFA91_27595; 3-isopropylmalate/(R)-2-methylmalate dehydratase small subunit: AFA91_27030, AFA91_27590.
(2R,3S)-3-Isopropylmalate => 4-Methyl-2-oxopentanoate. (2R,3S)-3-Isopropylmalate + NAD+ <=> 4-Methyl-2-oxopentanoate + CO2 + NADH + H+ (R10052, EC 1.1.1.85). Catalysed by 3-isopropylmalate dehydrogenase: AFA91_00950, AFA91_23240, AFA91_27635.
4-Methyl-2-oxopentanoate <=> L-Leucine. L-Leucine + 2-Oxoglutarate <=> 4-Methyl-2-oxopentanoate + L-Glutamate (R01090, EC 2.6.1.42). Catalysed by branched-chain amino acid aminotransferase: AFA91_01550, AFA91_18715.
4-Methyl-2-oxopentanoate => 3-Methylbutanoyl-CoA. 4-Methyl-2-oxopentanoate + CoA + NAD+ <=> 3-Methylbutanoyl-CoA + CO2 + NADH + H+ (R01651, EC 1.2.1.25). Catalysed by 2-oxoisovalerate dehydrogenase E1 component subunit alpha: AFA91_16955; 2-oxoisovalerate dehydrogenase E1 component subunit beta: AFA91_16960; dihydrolipoyl dehydrogenase: AFA91_00740; 2-oxoisovalerate dehydrogenase E2 component (dihydrolipoyl transacylase): AFA91_16965; 2-oxoisovalerate dehydrogenase E1 component: AFA91_13850, AFA91_23140, AFA91_27160.
L-Alanine <=> Pyruvate. L-Alanine + Glyoxylate <=> Pyruvate + Glycine (R00369, EC 2.6.1.-). Catalysed by 2-aminoadipate transaminase: AFA91_27085.
2-(2'-Methylthio)ethylmalic acid <=> 3-(2'-Methylthio)ethylmalic acid (R08620, EC 4.2.1.170). Catalysed by 3-isopropylmalate/(R)-2-methylmalate dehydratase large subunit: AFA91_27025, AFA91_27595.
Links 2-Oxo-5-methylthiopentanoic acid and Homomethionine. 2-Oxo-5-methylthiopentanoic acid + L-Amino acid <=> Homomethionine + 2-Oxo acid (R08622, EC 2.6.1.-). Catalysed by branched-chain amino acid aminotransferase: AFA91_01550, AFA91_18715.
2-(3'-Methylthio)propylmalic acid <=> 3-(3'-Methylthio)propylmalic acid (R08624, EC 4.2.1.170). Catalysed by 3-isopropylmalate/(R)-2-methylmalate dehydratase large subunit: AFA91_27025, AFA91_27595.
Links 2-Oxo-6-methylthiohexanoic acid and Dihomomethionine. 2-Oxo-6-methylthiohexanoic acid + L-Amino acid <=> Dihomomethionine + 2-Oxo acid (R08626, EC 2.6.1.-). Catalysed by branched-chain amino acid aminotransferase: AFA91_01550, AFA91_18715.
2-(4'-Methylthio)butylmalic acid <=> 3-(4'-Methylthio)butylmalic acid (R08628, EC 4.2.1.170). Catalysed by 3-isopropylmalate/(R)-2-methylmalate dehydratase large subunit: AFA91_27025, AFA91_27595.
2-(5'-Methylthio)pentylmalic acid <=> 3-(5'-Methylthio)pentylmalic acid (R08634, EC 4.2.1.170). Catalysed by 3-isopropylmalate/(R)-2-methylmalate dehydratase large subunit: AFA91_27025, AFA91_27595.
2-(6'-Methylthio)hexylmalic acid <=> 3-(6'-Methylthio)hexylmalic acid (R08641, EC 4.2.1.170). Catalysed by 3-isopropylmalate/(R)-2-methylmalate dehydratase large subunit: AFA91_27025, AFA91_27595.
2-(7'-Methylthio)heptylmalic acid <=> 3-(7'-Methylthio)heptylmalic acid (R08645, EC 4.2.1.170). Catalysed by 3-isopropylmalate/(R)-2-methylmalate dehydratase large subunit: AFA91_27025, AFA91_27595.

[Modules complete in this genome]
Valine/isoleucine biosynthesis, pyruvate => valine / 2-oxobutanoate => isoleucine (M00019)
Ornithine biosynthesis, glutamate => ornithine (M00028)
Ectoine biosynthesis, aspartate => ectoine (M00033)
Citrate cycle, first carbon oxidation, oxaloacetate => 2-oxoglutarate (M00010)
Citrate cycle, second carbon oxidation, 2-oxoglutarate => oxaloacetate (M00011)
Leucine biosynthesis, 2-oxoisovalerate => 2-oxoisocaproate (M00432)
Pyruvate oxidation, pyruvate => acetyl-CoA (M00307)
